Tyrosine, Tryptophan, and Phenylalanine Metabolism in an organism or community that the file does not name
Subsystem of P3_A10 (Mvgnu/glyclact), a genome-scale metabolic model of an organism or community that the file does not name. It holds 21 reactions and 26 genes.
The model file names no subsystems; reactions are grouped by the subsystem or pathway that their identifiers have in BiGG, VMH, KEGG or MetaCyc, so a group may be only a fragment of its pathway.

1. Amidase (AMID2), EC 3.5.1.11, 3.5.1.4
   H2O + 2 Phenylacetamide → Ammonium + Phenylacetic acid  (cytosol)
   Genes: HBJIPAMK_02853

2. 3-deoxy-D-arabino-heptulosonate 7-phosphate synthetase (DDPA), EC 2.5.1.54
   D-Erythrose 4-phosphate + H2O + Phosphoenolpyruvate → 2-Dehydro-3-deoxy-D-arabino-heptonate 7-phosphate + Phosphate  (cytosol)
   Genes: HBJIPAMK_01005 or HBJIPAMK_01297

3. 3-dehydroquinate synthase (DHQS), EC 4.2.3.4
   2-Dehydro-3-deoxy-D-arabino-heptonate 7-phosphate → 3-Dehydroquinate + Phosphate  (cytosol)
   Genes: HBJIPAMK_02551 or HBJIPAMK_04620

4. 3-dehydroquinate dehydratase, irreversible (DHQTi), EC 4.2.1.10
   3-Dehydroquinate → 3-Dehydroshikimate + H2O  (cytosol)
   Genes: HBJIPAMK_00274 or HBJIPAMK_03455 or HBJIPAMK_04001

5. Shikimate dehydrogenase (SHK3Dr), EC 1.1.1.25, 1.1.1.282
   3-Dehydroshikimate + H+ + NADPH ⇌ NADP+ + Shikimate  (cytosol)
   Genes: HBJIPAMK_05213

6. Shikimate kinase (SHKK), EC 2.7.1.71
   ATP + Shikimate → ADP + H+ + Shikimate 5-phosphate  (cytosol)
   Genes: HBJIPAMK_02551

7. 3-phosphoshikimate 1-carboxyvinyltransferase (PSCVT), EC 2.5.1.19
   Phosphoenolpyruvate + Shikimate 5-phosphate ⇌ 5-O-(1-Carboxyvinyl)-3-phosphoshikimate + Phosphate  (cytosol)
   Genes: HBJIPAMK_02553

8. Chorismate synthase (CHORS), EC 4.2.3.5
   5-O-(1-Carboxyvinyl)-3-phosphoshikimate → Chorismate + Phosphate  (cytosol)
   Genes: HBJIPAMK_04621

9. Anthranilate synthase (ANS), EC 4.1.3.27
   Chorismate + L-Glutamine → Anthranilate + L-Glutamate + H+ + Pyruvate  (cytosol)
   Genes: HBJIPAMK_02453 or HBJIPAMK_04618 or (HBJIPAMK_02453 and HBJIPAMK_04618)

10. Anthranilate phosphoribosyltransferase (ANPRT), EC 2.4.2.18
   Anthranilate + 5-Phospho-alpha-D-ribose 1-diphosphate → Diphosphate + N-(5-Phospho-D-ribosyl)anthranilate  (cytosol)
   Genes: HBJIPAMK_04617

11. Phosphoribosylanthranilate isomerase (irreversible) (PRAIi), EC 5.3.1.24
   N-(5-Phospho-D-ribosyl)anthranilate → 1-(2-Carboxyphenylamino)-1-deoxy-D-ribulose 5-phosphate  (cytosol)
   Genes: HBJIPAMK_00461

12. Indole-3-glycerol-phosphate synthase (IGPS), EC 4.1.1.48
   1-(2-Carboxyphenylamino)-1-deoxy-D-ribulose 5-phosphate + H+ → C'-(3-Indolyl)-glycerol 3-phosphate + CO2 + H2O  (cytosol)
   Genes: HBJIPAMK_04616

13. Tryptophan synthase (indoleglycerol phosphate) (TRPS1), EC 4.2.1.20
   C'-(3-Indolyl)-glycerol 3-phosphate + L-Serine → Glyceraldehyde 3-phosphate + H2O + L-Tryptophan  (cytosol)
   Genes: HBJIPAMK_00460 or (HBJIPAMK_00459 and HBJIPAMK_00460)

14. Tryptophan synthase (indoleglycerol phosphate) (TRPS3), EC 4.1.2.8, 4.2.1.20
   C'-(3-Indolyl)-glycerol 3-phosphate → Glyceraldehyde 3-phosphate + Indole  (cytosol)
   Genes: HBJIPAMK_00459 or HBJIPAMK_00460

15. Tryptophan synthase (indole) (TRPS2), EC 4.2.1.122, 4.2.1.20
   Indole + L-Serine → H2O + L-Tryptophan  (cytosol)
   Genes: HBJIPAMK_00460

16. Phenylalanine transaminase (PHETA1), EC 2.6.1.1, 2.6.1.5, 2.6.1.57, 2.6.1.9
   2-Oxoglutarate + L-Phenylalanine ⇌ L-Glutamate + Phenylpyruvate  (cytosol)
   Genes: HBJIPAMK_00458 or HBJIPAMK_03935 or HBJIPAMK_04683

17. Tyrosine transaminase (TYRTA), EC 2.6.1.1, 2.6.1.5, 2.6.1.57, 2.6.1.9
   2-Oxoglutarate + L-Tyrosine ⇌ 3-(4-Hydroxyphenyl)pyruvate + L-Glutamate  (cytosol)
   Genes: HBJIPAMK_00458 or HBJIPAMK_03935 or HBJIPAMK_04683

18. Chorismate mutase (CHORM), EC 5.4.99.5
   Chorismate → Prephenate  (cytosol)
   Genes: HBJIPAMK_01005 or HBJIPAMK_01297 or HBJIPAMK_04382 or HBJIPAMK_04619

19. Prephenate dehydrogenase (PPND), EC 1.3.1.12
   NAD+ + Prephenate → 3-(4-Hydroxyphenyl)pyruvate + CO2 + NADH  (cytosol)
   Genes: HBJIPAMK_00457 or HBJIPAMK_03985

20. Prephenate dehydrogenase  NADP (PPND2), EC 1.3.1.13
   NADP+ + Prephenate → 3-(4-Hydroxyphenyl)pyruvate + CO2 + NADPH  (cytosol)
   Genes: HBJIPAMK_00457

21. Prephenate dehydratase (PPNDH), EC 4.2.1.51, 4.2.1.91
   H+ + Prephenate → CO2 + H2O + Phenylpyruvate  (cytosol)
   Genes: HBJIPAMK_04378